Nitrogen cycle - Vibrio rotiferianus
KEGG pathway vro01310
Organism: Vibrio rotiferianus (Prokaryotes > Bacteria > other Gammaproteobacteria > Vibrio)
Genes are placed on KEGG's reference pathway by orthology. The organism may not use every step.
Class: Pathway map

[Dissimilatory nitrate reduction, nitrate => ammonia (module M00530, complete in this genome)]
1. Nitrate => Nitrite. Nitrite + Acceptor + H2O <=> Nitrate + Reduced acceptor (R00798, EC 1.7.99.-). Catalysed by assimilatory nitrate reductase catalytic subunit: BSZ04_07665; nitrate reductase (cytochrome): BSZ04_01670; nitrate reductase (cytochrome), electron transfer subunit: BSZ04_01675. Alternatively: 2 Ferrocytochrome + Nitrate <=> 2 Ferricytochrome + Nitrite + H2O (R03071, EC 1.9.6.1). Catalysed by nitrate reductase (cytochrome): BSZ04_01670.
2. Nitrite => Ammonia. Ammonia + 3 NAD+ + 2 H2O <=> Nitrite + 3 NADH + 3 H+ (R00787, EC 1.7.1.15). Catalysed by nitrite reductase (NADH) large subunit: BSZ04_07710, BSZ04_08060; nitrite reductase (NADH) small subunit: BSZ04_07715, nirD (BSZ04_08065). Alternatively: Ammonia + 2 H2O + 6 Ferricytochrome c <=> Nitrite + 6 Ferrocytochrome c + 6 H+ (R05712, EC 1.7.2.2). Catalysed by nitrite reductase (cytochrome c-552): BSZ04_17140.

[Modules complete in this genome]
- Dissimilatory nitrate reduction, nitrate => ammonia (M00530)
